AGORA2 Enterococcus faecalis RMC5: Nucleotide interconversion
Organism: Enterococcus faecalis RMC5
70 reactions and 35 genes.

1. 2,3-Cyclic UMP 3-nucleotidohydrolase, EC 3.1.4.16
   2,3-cyclic UMP(1-) + H2O -> 3-UMP(2-) + H+  (cytosol)
   Genes: WMI_RS15175 or WMI_RS03955

2. 2,3-Cyclic CMP 3-nucleotidohydrolase, EC 3.1.4.16
   2,3-Cyclic CMP + H2O -> 3-cmp + H+  (cytosol)
   Genes: WMI_RS03955 or WMI_RS15175

3. 2,3-Cyclic AMP 3-nucleotidohydrolase, EC 3.1.4.16
   2,3-Cyclic AMP + H2O -> 3-AMP(2-) + H+  (cytosol)
   Genes: WMI_RS15175 or WMI_RS03955

4. 2,3-Cyclic GMP 3-nucleotidohydrolase, EC 3.1.4.16
   2,3-Cyclic GMP + H2O -> 3-GMP + H+  (cytosol)
   Genes: WMI_RS15175 or WMI_RS03955

5. Adenylate Kinase, EC 2.7.4.3
   AMP + ATP <-> 2 ADP  (cytosol)
   Genes: 1169289.3.227_17.peg

6. adenylate kinase (Inorganic triphosphate), EC 2.7.4.3
   AMP + triphosphate(5-) <-> ADP + Diphosphate  (cytosol)
   Genes: WMI_RS04520

7. Adentylate Kinase (GTP), EC 2.7.4.10, 2.7.4.4
   AMP + GTP <-> ADP + GDP  (cytosol)
   Genes: 1169289.3.227_17.peg

8. Adenylate Cyclase, EC 4.6.1.1
   ATP -> 3,5-cyclic AMP(1-) + Diphosphate  (cytosol)
   Genes: WMI_RS14220 or WMI_RS14220

9. ADPribose Diphosphatase, EC 3.6.1.13
   ADPribose + H2O -> AMP + 2 H+ + alpha-D-Ribose 5-phosphate  (cytosol)
   Genes: WMI_RS14335

10. 3, 5-Bisphosphate Nucleotidase, EC 3.1.3.7, 3.1.3.97
   H2O + adenosine 3,5-bismonophosphate(4-) -> AMP + phosphate  (cytosol)

11. ATPcytidine 5-Phosphotransferase, EC 2.7.1.213, 2.7.1.48
   ATP + Cytidine -> ADP + CMP + H+  (cytosol)
   Genes: WMI_RS06855

12. cytidine kinase (GTP), EC 2.7.1.213, 2.7.1.48
   Cytidine + GTP -> CMP + GDP + H+  (cytosol)
   Genes: WMI_RS06855

13. Cytidylate Kinase (CMP), EC 2.7.4.14, 2.7.4.25
   ATP + CMP <-> ADP + CDP  (cytosol)
   Genes: WMI_RS10115

14. adenylate kinase (CTP)
   AMP + CTP <-> ADP + CDP  (cytosol)
   Genes: 1169289.3.227_17.peg

15. Nucleoside-Diphosphate Kinase (ATP:CDP), EC 2.7.4.6
   ATP + CDP <-> ADP + CTP  (cytosol)
   Genes: WMI_RS07870

16. ribonucleoside-triphosphate reductase (CTP), EC 1.17.4.2
   CTP + Reduced thioredoxin -> dCTP + H2O + Oxidized thioredoxin  (cytosol)
   Genes: WMI_RS14700

17. adenylate kinase (dCTP)
   AMP + dCTP <-> ADP + dCDP  (cytosol)
   Genes: 1169289.3.227_17.peg

18. Cytidylate Kinase (dCMP), EC 2.7.4.13, 2.7.4.14, 2.7.4.25
   ATP + dCMP <-> ADP + dCDP  (cytosol)
   Genes: WMI_RS10115

19. Nucleoside-Diphosphate Kinase (ATP:dCDP), EC 2.7.4.6
   ATP + dCDP <-> ADP + dCTP  (cytosol)
   Genes: WMI_RS07870

20. Ribonucleoside-Diphosphate Reductase (CDP), EC 1.17.4.1
   CDP + Reduced thioredoxin -> dCDP + H2O + Oxidized thioredoxin  (cytosol)
   Genes: WMI_RS05770 and (WMI_RS05775 or WMI_RS09870) and WMI_RS05765

21. Deoxyuridine Kinase (ATP:Deoxyuridine), EC 2.7.1.145, 2.7.1.21
   ATP + Deoxyuridine -> ADP + dUMP + H+  (cytosol)
   Genes: WMI_RS13670

22. Thymidylate Synthase, EC 2.1.1.45
   dUMP + 5,10-Methylenetetrahydrofolate -> 7,8-Dihydrofolate + dTMP  (cytosol)
   Genes: 1169289.3.1290_20.peg

23. DTMP Kinase, EC 2.7.4.12, 2.7.4.13, 2.7.4.9
   ATP + dTMP -> ADP + dTDP  (cytosol)
   Genes: WMI_RS14750

24. adenylate kinase (dTTP)
   AMP + dTTP <-> ADP + dTDP  (cytosol)
   Genes: 1169289.3.227_17.peg

25. Nucleoside-Diphosphate Kinase (ATP:dTDP), EC 2.7.4.6
   ATP + dTDP <-> ADP + dTTP  (cytosol)
   Genes: WMI_RS07870

26. Deoxyuridine Phosphorylase, EC 2.4.2.1, 2.4.2.2, 2.4.2.3, 2.4.2.4
   Deoxyuridine + phosphate <-> 2-Deoxy-D-ribose 1-phosphate + uracil  (cytosol)
   Genes: (WMI_RS04335 or WMI_RS04330) or WMI_RS04280

27. Inosine hydrolase, EC 3.2.2.8
   H2O + Inosine -> Hypoxanthine + D-ribose  (cytosol)
   Genes: WMI_RS11720

28. hypoxanthine dehydrogenase, EC 1.17.1.4
   H2O + Hypoxanthine + NAD+ -> H+ + NADH + Xanthine  (cytosol)
   Genes: WMI_RS13750 or WMI_RS13750

29. Purine-Nucleoside Phosphorylase (Xanthosine), EC 2.4.2.-, 2.4.2.1
   phosphate + xanthosine <-> alpha-D-Ribose 1-phosphate + Xanthine  (cytosol)
   Genes: WMI_RS04330 or WMI_RS04335

30. Purine-Nucleoside Phosphorylase (Adenosine), EC 2.4.2.1
   Adenosine + phosphate <-> Adenine + alpha-D-Ribose 1-phosphate  (cytosol)
   Genes: WMI_RS04335 or WMI_RS04330

31. adenine deaminase, EC 3.5.4.2
   Adenine + H2O + H+ -> Hypoxanthine + Ammonium  (cytosol)
   Genes: WMI_RS08890

32. Nucleoside-Diphosphate Kinase (ATP:GDP), EC 2.7.4.6
   ATP + GDP <-> ADP + GTP  (cytosol)
   Genes: WMI_RS07870

33. Nucleoside-Diphosphate Kinase (ATP:UDP), EC 2.7.4.6
   ATP + UDP <-> ADP + UTP  (cytosol)
   Genes: 1169289.3.832_16.peg

34. CTP Synthase (NH3), EC 6.3.4.2
   ATP + Ammonium + UTP -> ADP + CTP + 2 H+ + phosphate  (cytosol)
   Genes: WMI_RS08490

35. UTPcytidine 5-phosphotransferase, EC 2.7.1.48
   Cytidine + UTP -> CMP + H+ + UDP  (cytosol)
   Genes: WMI_RS06855

36. ribonucleoside-triphosphate reductase (UTP), EC 1.17.4.2
   Reduced thioredoxin + UTP -> dUTP + H2O + Oxidized thioredoxin  (cytosol)
   Genes: WMI_RS14700

37. adenylate kinase (dUTP)
   AMP + dUTP <-> ADP + dUDP  (cytosol)
   Genes: 1169289.3.227_17.peg

38. Nucleoside-Diphosphate Kinase (ATP:dUDP), EC 2.7.4.6
   ATP + dUDP <-> ADP + dUTP  (cytosol)
   Genes: WMI_RS07870

39. Uridine triphosphate:AMP phosphotransferase, EC 2.7.4.10
   AMP + UTP <-> ADP + UDP  (cytosol)
   Genes: 1169289.3.227_17.peg

40. 5-Nucleotidase (AMP), EC 3.1.3.5
   AMP + H2O -> Adenosine + phosphate  (cytosol)
   Genes: WMI_RS03955

41. Ribonucleoside-Diphosphate Reductase (ADP), EC 1.17.4.1
   ADP + Reduced thioredoxin -> dADP + H2O + Oxidized thioredoxin  (cytosol)
   Genes: (WMI_RS09870 or WMI_RS05775) and WMI_RS05770 and WMI_RS05765

42. adenylate kinase (dATP)
   AMP + dATP <-> ADP + dADP  (cytosol)
   Genes: 1169289.3.227_17.peg

43. guanylate kinase (GMPdATP), EC 2.7.4.8
   dATP + GMP <-> dADP + GDP  (cytosol)
   Genes: WMI_RS13875 or WMI_RS16160

44. Nucleoside-Diphosphate Kinase (ATP:dADP), EC 2.7.4.6
   ATP + dADP <-> ADP + dATP  (cytosol)
   Genes: WMI_RS07870

45. ATP:AMP Phosphotransferase Ec:2.7.4.11
   ATP + dAMP(2-) <-> ADP + dADP  (cytosol)
   Genes: WMI_RS04520

46. Ribonucleoside-Diphosphate Reductase (GDP), EC 1.17.4.1
   GDP + Reduced thioredoxin -> dGDP + H2O + Oxidized thioredoxin  (cytosol)
   Genes: WMI_RS05770 and (WMI_RS05775 or WMI_RS09870) and WMI_RS05765

47. adenylate kinase (dGTP)
   AMP + dGTP <-> ADP + dGDP  (cytosol)
   Genes: 1169289.3.227_17.peg

48. Deoxyguanylate Kinase (dGMP:ATP), EC 2.7.4.12, 2.7.4.13, 2.7.4.8
   ATP + dGMP <-> ADP + dGDP  (cytosol)
   Genes: WMI_RS16160 or WMI_RS13875

49. Nucleoside-Diphosphate Kinase (ATP:dGDP), EC 2.7.4.6
   ATP + dGDP <-> ADP + dGTP  (cytosol)
   Genes: WMI_RS07870

50. Ribonucleoside-Diphosphate Reductase (UDP), EC 1.17.4.1
   Reduced thioredoxin + UDP -> dUDP + H2O + Oxidized thioredoxin  (cytosol)
   Genes: WMI_RS05765 and WMI_RS05770 and (WMI_RS05775 or WMI_RS09870)

51. ribonucleoside-triphosphate reductase (ATP), EC 1.17.4.2
   ATP + Reduced thioredoxin -> dATP + H2O + Oxidized thioredoxin  (cytosol)
   Genes: WMI_RS14700

52. ribonucleoside-triphosphate reductase (GTP), EC 1.17.4.2
   GTP + Reduced thioredoxin -> dGTP + H2O + Oxidized thioredoxin  (cytosol)
   Genes: WMI_RS14700

53. Thymidine Kinase (ATP:Thymidine), EC 2.7.1.145, 2.7.1.21
   ATP + Thymidine -> ADP + dTMP + H+  (cytosol)
   Genes: WMI_RS13670

54. uridylate kinase (UMP), EC 2.7.4.22
   ATP + UMP -> ADP + UDP  (cytosol)
   Genes: 1169289.3.1852_15.peg

55. Adenylosuccinate Synthase, EC 6.3.4.4
   L-aspartate + GTP + IMP -> N6-(1,2-Dicarboxyethyl)-AMP + GDP + 2 H+ + phosphate  (cytosol)
   Genes: 1169289.3.65.peg

56. ITPcytidine 5-phosphotransferase, EC 2.7.4.14
   Cytidine + ITP(3-) -> CMP + H+ + IDP(3-)  (cytosol)
   Genes: WMI_RS10115

57. Nucleoside-Diphosphate Kinase (ATP:IDP), EC 2.7.4.6
   ATP + IDP(3-) <-> ADP + ITP(3-)  (cytosol)
   Genes: WMI_RS07870

58. Deoxyadenosine Deaminase, EC 3.5.4.4
   2-deoxyadenosine + H2O + H+ -> Deoxyinosine + Ammonium  (cytosol)
   Genes: WMI_RS04270

59. Deoxyadenosine Kinase, EC 2.7.1.145, 2.7.1.74, 2.7.1.76
   ATP + 2-deoxyadenosine -> ADP + dAMP(2-) + H+  (cytosol)
   Genes: WMI_RS06365 and WMI_RS06365

60. 5-Nucleotidase (dAMP), EC 3.1.3.5, 3.1.3.89
   dAMP(2-) + H2O -> 2-deoxyadenosine + phosphate  (cytosol)
   Genes: WMI_RS03955

61. Guanylate Kinase (GMP:ATP), EC 2.7.4.8
   ATP + GMP <-> ADP + GDP  (cytosol)
   Genes: WMI_RS16160 or WMI_RS13875

62. GMP Reductase, EC 1.7.1.7
   GMP + 2 H+ + NADPH -> IMP + NADP+ + Ammonium  (cytosol)
   Genes: 1169289.3.1881.peg

63. IMP Dehydrogenase, EC 1.1.1.205
   H2O + IMP + NAD+ -> H+ + NADH + Xanthosine 5-phosphate  (cytosol)
   Genes: 1169289.3.157_19.peg or 1169289.3.1598_19.peg

64. GMP Synthase, EC 6.3.5.2
   ATP + L-glutamine + H2O + Xanthosine 5-phosphate -> AMP + L-glutamate + GMP + 2 H+ + Diphosphate  (cytosol)
   Genes: 1169289.3.4_17.peg

65. 5-Nucleotidase (GMP), EC 3.1.3.5
   GMP + H2O -> Guanosine + phosphate  (cytosol)
   Genes: WMI_RS03955

66. Guanosine ribohydrolase, EC 3.2.2.1
   Guanosine + H2O -> Guanine + D-ribose  (cytosol)
   Genes: WMI_RS11720

67. 5-Nucleotidase (XMP), EC 3.1.3.5
   H2O + Xanthosine 5-phosphate -> phosphate + xanthosine  (cytosol)
   Genes: WMI_RS03955

68. Xanthosine hydrolase, EC 3.2.2.8
   H2O + xanthosine -> D-ribose + Xanthine  (cytosol)
   Genes: WMI_RS11720

69. 5-Nucleotidase (dGMP), EC 3.1.3.5, 3.1.3.89
   dGMP + H2O -> Deoxyguanosine + phosphate  (cytosol)
   Genes: WMI_RS03955

70. ATP:Deoxyguanosine 5-Phosphotransferase, EC 2.7.1.113
   ATP + Deoxyguanosine -> ADP + dGMP + H+  (cytosol)
   Genes: WMI_RS06365 and WMI_RS06365